yeast_merged (molecular-systems-biology/thermo-flux): Citric Acid Cycle
Organism: an organism or community that the file does not name
13 reactions.
The model file names no subsystems; reactions are grouped by the subsystem or pathway that their identifiers have in BiGG, VMH, KEGG or MetaCyc, so a group may be only a fragment of its pathway.

1. Succinyl-CoA ligase (GDP-forming), EC 6.2.1.4
   ATP C10H12N5O13P3 + CoA + Succinate <-> ADP C10H12N5O10P2 + Phosphate + Succinyl-CoA  (mitochondrion)

2. 2-oxoglutarate dehydrogenase, EC 1.2.1.52, 1.2.4.2, 1.8.1.4
   2-Oxoglutarate + CoA + H2O + NAD+ <-> Bicarbonate + NADH + Succinyl-CoA  (mitochondrion)

3. Isocitrate dehydrogenase  NAD, EC 1.1.1.286, 1.1.1.41
   H2O + Isocitrate + NAD+ <-> 2-Oxoglutarate + Bicarbonate + NADH  (mitochondrion)

4. Isocitrate dehydrogenase  NADP, EC 1.1.1.42
   H2O + Isocitrate + NADP+ <-> 2-Oxoglutarate + Bicarbonate + NADPH  (mitochondrion)

5. Fumarase, EC 4.2.1.2
   Fumarate + H2O <-> mal-L  (cytosol)

6. Malate dehydrogenase, EC 1.1.1.299, 1.1.1.37
   mal-L + NAD+ <-> NADH + Oxaloacetate  (cytosol)

7. Citrate synthase, EC 2.3.3.1, 2.3.3.16, 2.3.3.3
   Acetyl-CoA + H2O + Oxaloacetate <-> Citrate + CoA  (cytosol)

8. Aconitate hydratase, EC 4.2.1.3
   Citrate <-> Isocitrate  (cytosol)

9. ICDHy
   H2O + Isocitrate + NADP+ <-> 2-Oxoglutarate + Bicarbonate + NADPH  (cytosol)

10. Fumarase  mitochondrial, EC 4.2.1.2
   Fumarate + H2O <-> mal-L  (mitochondrion)

11. Malate dehydrogenase  mitochondrial, EC 1.1.1.299, 1.1.1.37
   mal-L + NAD+ <-> NADH + Oxaloacetate  (mitochondrion)

12. Citrate synthase, EC 2.3.3.1, 2.3.3.16, 2.3.3.3
   Acetyl-CoA + H2O + Oxaloacetate <-> Citrate + CoA  (mitochondrion)

13. Aconitate hydratase, EC 4.2.1.3
   Citrate <-> Isocitrate  (mitochondrion)